1056 (emmaatlls/git_repository_emma): Galactose metabolism
Organism: an organism or community that the file does not name
4 reactions and 2 genes.
The model file names no subsystems; reactions are grouped by the subsystem or pathway that their identifiers have in BiGG, VMH, KEGG or MetaCyc, so a group may be only a fragment of its pathway.

1. Galactose-6-phosphate isomerase (GAL6PI)
   D-Galactose 6-phosphate ⇌ D-Tagatose 6-phosphate  (cytosol)
   MetaNetX MNXR99928

2. CT6PT
   CTP + D-Tagatose 6-phosphate → CDP + H+ + D-Tagatose 1,6-biphosphate  (cytosol)
   Genes: LGNGDG_02249

3. UT6PT
   D-Tagatose 6-phosphate + UTP → H+ + D-Tagatose 1,6-biphosphate + UDP  (cytosol)
   Genes: LGNGDG_02249

4. Aldose 1-epimerase (galactose) (GALM2), EC 5.1.3.3
   Beta D-Galactose → D-Galactose  (cytosol)
   Genes: LGNGDG_01083
   Rhea 28675, 28676; MetaNetX MNXR99987

Genes: LGNGDG_02249, LGNGDG_01083